A KEGG organism pathway
Organism: Deinococcus sp. D7000 (Prokaryotes > Bacteria > Deinococcota > Deinococcus)
The steps and any description are KEGG's general ones. This genome's genes are matched to them by orthology.
Only part of this genome's gene assignments is listed here.

Reactions
* Pyridoxine phosphate => Pyridoxal phosphate. Pyridoxine phosphate + Oxygen <=> Hydrogen peroxide + Pyridoxal phosphate (R00278, EC 1.4.3.5). Catalysed by pyridoxamine 5'-phosphate oxidase: pdxH (HLB42_12125).
* D-Ribose 5-phosphate + D-Glyceraldehyde 3-phosphate + L-Glutamine => Pyridoxal phosphate. D-Ribose 5-phosphate + D-Glyceraldehyde 3-phosphate + L-Glutamine <=> Pyridoxal phosphate + L-Glutamate + 3 H2O + Orthophosphate (R10089, EC 4.3.3.6). Catalysed by pyridoxal 5'-phosphate synthase pdxS subunit: pdxS (HLB42_08245); pyridoxal 5'-phosphate synthase pdxT subunit: pdxT (HLB42_08240).
* O-Phospho-4-hydroxy-L-threonine => 4-Hydroxy-L-threonine. O-Phospho-4-hydroxy-L-threonine + H2O <=> 4-Hydroxy-L-threonine + Orthophosphate (R05086, EC 4.2.3.1). Catalysed by threonine synthase: HLB42_01520.
* Pyridoxine <=> Pyridoxal. Pyridoxine + NADP+ <=> Pyridoxal + NADPH + H+ (R01708, EC 1.1.1.65). Catalysed by pyridoxine 4-dehydrogenase: HLB42_11090.
* Pyridoxal => Pyridoxal phosphate. ATP + Pyridoxal <=> ADP + Pyridoxal phosphate (R00174, EC 2.7.1.35). Catalysed by pyridoxine kinase: pdxY (HLB42_04140).
* Pyridoxine <=> Pyridoxal. Pyridoxine + Oxygen <=> Pyridoxal + Hydrogen peroxide (R01711, EC 1.4.3.5). Catalysed by pyridoxamine 5'-phosphate oxidase: pdxH.
* Pyridoxine => Pyridoxine phosphate. ATP + Pyridoxine <=> ADP + Pyridoxine phosphate (R01909, EC 2.7.1.35). Catalysed by pyridoxine kinase: pdxY.
* Pyridoxamine phosphate => Pyridoxal phosphate. Pyridoxamine phosphate + H2O + Oxygen <=> Pyridoxal phosphate + Ammonia + Hydrogen peroxide (R00277, EC 1.4.3.5). Catalysed by pyridoxamine 5'-phosphate oxidase: pdxH.
* Pyridoxamine <=> Pyridoxal. Pyridoxamine + H2O + Oxygen <=> Pyridoxal + Ammonia + Hydrogen peroxide (R01710, EC 1.4.3.5). Catalysed by pyridoxamine 5'-phosphate oxidase: pdxH.
* Pyridoxamine => Pyridoxamine phosphate. ATP + Pyridoxamine <=> ADP + Pyridoxamine phosphate (R02493, EC 2.7.1.35). Catalysed by pyridoxine kinase: pdxY.

The pathway described above: Vitamin B6 metabolism - Deinococcus sp. D7000
KEGG pathway deid00750
Class: Metabolism > Metabolism of cofactors and vitamins

Modules complete in this genome
* Pyridoxal phosphate biosynthesis, R5P + glyceraldehyde-3P + glutamine => pyridoxal-P (M00916)
